stearate biosynthesis III (fungi) in an organism or community that the file does not name
Subsystem of filtered-Reactions.tbl (DriesClose/Validation-PaRMMoSaHN), a genome-scale metabolic model of an organism or community that the file does not name. It holds 28 reactions and 7 genes.

1. Butyryl-[acyl-carrier protein]:malonyl-CoA C-acyltransferase(decarboxylating, oxoacyl- and enoyl-reducing), EC 1.3.1.9
   H+ + NADH + But-2-enoyl-[acyl-carrier protein] → NAD + Butyryl-ACP  (cytosol)
   Genes: KDHFCO_02875 or KDHFCO_09475

2. butyryl-[acyl-carrier protein]:malonyl-[acyl-carrier-protein] C-acyltransferase (decarboxylating), EC 2.3.1.180
   H+ + Butyryl-ACP + Malonyl-acyl-carrierprotein- → CO2 + 3-Oxohexanoyl-[acp] + ACP  (cytosol)
   Genes: KDHFCO_09245 or KDHFCO_09265 or KDHFCO_09475

3. (3R)-3-Hydroxyhexanoyl-[acyl-carrier-protein]:NADP+ oxidoreductase, EC 2.3.1.86
   NADP + D-3-Hydroxyhexanoyl-[acp] ⇌ H+ + NADPH + 3-Oxohexanoyl-[acp]  (cytosol)
   Genes: KDHFCO_09475

4. acetyl-CoA:[acyl-carrier-protein] S-acetyltransferase, EC 2.3.1.180
   Acetyl-CoA + ACP ⇌ CoA + Acetyl-ACP  (cytosol)
   Genes: KDHFCO_09265 or KDHFCO_09475

5. Acyl-[acyl-carrier-protein]:malonyl-[acyl-carrier-protein] C-acyltransferase (decarboxylating), EC 2.3.1.180
   H+ + Malonyl-acyl-carrierprotein- + Acetyl-ACP → CO2 + Acetoacetyl-ACP + ACP  (cytosol)
   Genes: KDHFCO_09245 or KDHFCO_09265 or KDHFCO_09475

6. (3R)-3-Hydroxybutanoyl-[acyl-carrier protein]:NADP+ oxidoreductase, EC 2.3.1.86
   NADP + (R)-3-Hydroxybutanoyl-[acyl-carrier protein] ⇌ H+ + NADPH + Acetoacetyl-ACP  (cytosol)
   Genes: KDHFCO_09475

7. Malonyl-CoA:[acyl-carrier-protein] S-malonyltransferase, EC 2.3.1.39
   Malonyl-CoA + ACP → CoA + Malonyl-acyl-carrierprotein-  (cytosol)
   Genes: KDHFCO_09255 or KDHFCO_09475

8. Octanoyl-[acyl-carrier protein]:malonyl-[acyl-carrier-protein] C-acyltransferase (decarboxylating), EC 2.3.1.180
   H+ + Octanoyl-ACP + Malonyl-acyl-carrierprotein- → CO2 + 3-oxodecanoyl-acp + ACP  (cytosol)
   Genes: KDHFCO_09245 or KDHFCO_09265 or KDHFCO_09475

9. (3R)-3-Hydroxydecanoyl-[acyl-carrier-protein]:NADP+ oxidoreductase, EC 2.3.1.86
   H+ + NADPH + 3-oxodecanoyl-acp → NADP + (R)-3-Hydroxydecanoyl-[acyl-carrier protein]  (cytosol)
   Genes: KDHFCO_09475

10. (3R)-3-Hydroxybutanoyl-[acyl-carrier-protein] hydro-lyase, EC 4.2.1.59, 4.2.1.58, 4.2.1.60, 4.2.1.61
   (R)-3-Hydroxydecanoyl-[acyl-carrier protein] ⇌ H2O + (2E)-Decenoyl-[acp]  (cytosol)
   Genes: KDHFCO_02870 or KDHFCO_09235 or KDHFCO_09475

11. Decanoyl-[acyl-carrier protein]:malonyl-CoA C-acyltransferase(decarboxylating, oxoacyl- and enoyl-reducing), EC 1.3.1.9
   H+ + NADH + (2E)-Decenoyl-[acp] → NAD + Decanoyl-ACP  (cytosol)
   Genes: KDHFCO_02875 or KDHFCO_09475

12. Decanoyl-[acyl-carrier protein]:malonyl-[acyl-carrier-protein] C-acyltransferase (decarboxylating), EC 2.3.1.180
   H+ + Decanoyl-ACP + Malonyl-acyl-carrierprotein- → CO2 + 3-oxododecanoyl-acp + ACP  (cytosol)
   Genes: KDHFCO_09245 or KDHFCO_09265 or KDHFCO_09475

13. (3R)-3-Hydroxydodecanoyl-[acyl-carrier-protein]:NADP+ oxidoreductase, EC 2.3.1.86
   NADP + D-3-Hydroxydodecanoyl-[acp] ⇌ H+ + NADPH + 3-oxododecanoyl-acp  (cytosol)
   Genes: KDHFCO_09475

14. Tetradecanoyl-[acyl-carrier protein]:malonyl-[acyl-carrier-protein] C-acyltransferase (decarboxylating), EC 2.3.1.180
   H+ + Myristoyl-ACP + Malonyl-acyl-carrierprotein- → CO2 + 3-oxohexadecanoyl-acp + ACP  (cytosol)
   Genes: KDHFCO_09245 or KDHFCO_09265 or KDHFCO_09475

15. (3R)-3-Hydroxypalmitoyl-[acyl-carrier-protein]:NADP+ oxidoreductase, EC 2.3.1.86
   NADP + R-3-hydroxypalmitoyl-acyl-carrierprotein- ⇌ H+ + NADPH + 3-oxohexadecanoyl-acp  (cytosol)
   Genes: KDHFCO_09475

16. dodecanoyl-[acyl-carrier-protein]:malonyl-[acyl-carrier-protein] C-acyltransferase (decarboxylating), EC 2.3.1.180
   H+ + Dodecanoyl-ACP + Malonyl-acyl-carrierprotein- → CO2 + 3-oxotetradecanoyl-acp + ACP  (cytosol)
   Genes: KDHFCO_09245 or KDHFCO_09265 or KDHFCO_09475

17. (3R)-3-Hydroxytetradecanoyl-[acyl-carrier-protein]:NADP+ oxidoreductase, EC 2.3.1.86
   NADP + HMA ⇌ H+ + NADPH + 3-oxotetradecanoyl-acp  (cytosol)
   Genes: KDHFCO_09475

18. hexanoyl-[acyl-carrier protein]:malonyl-[acyl-carrier-protein] C-acyltransferase (decarboxylating), EC 2.3.1.180
   H+ + Hexanoyl-ACP + Malonyl-acyl-carrierprotein- → CO2 + 3-oxooctanoyl-acp + ACP  (cytosol)
   Genes: KDHFCO_09245 or KDHFCO_09265 or KDHFCO_09475

19. (3R)-3-Hydroxyoctanoyl-[acyl-carrier-protein]:NADP+ oxidoreductase, EC 2.3.1.86
   NADP + (R)-3-Hydroxyoctanoyl-[acyl-carrier protein] ⇌ H+ + NADPH + 3-oxooctanoyl-acp  (cytosol)
   Genes: KDHFCO_09475

20. Dodecanoyl-[acyl-carrier protein]:malonyl-CoA C-acyltransferase(decarboxylating, oxoacyl- and enoyl-reducing), EC 1.3.1.9
   H+ + NADH + (2E)-Dodecenoyl-[acp] → NAD + Dodecanoyl-ACP  (cytosol)
   Genes: KDHFCO_02875 or KDHFCO_09475

21. (3R)-3-Hydroxybutanoyl-[acyl-carrier-protein] hydro-lyase, EC 4.2.1.59, 4.2.1.58, 4.2.1.60, 4.2.1.61
   D-3-Hydroxyhexanoyl-[acp] ⇌ H2O + (2E)-Hexenoyl-[acp]  (cytosol)
   Genes: KDHFCO_02870 or KDHFCO_09235 or KDHFCO_09475

22. Hexanoyl-[acyl-carrier protein]:malonyl-CoA C-acyltransferase(decarboxylating, oxoacyl- and enoyl-reducing), EC 1.3.1.9
   H+ + NADH + (2E)-Hexenoyl-[acp] → NAD + Hexanoyl-ACP  (cytosol)
   Genes: KDHFCO_02875 or KDHFCO_09475

23. (3R)-3-Hydroxypalmitoyl-[acyl-carrier-protein] hydro-lyase, EC 4.2.1.59, 4.2.1.58, 4.2.1.60, 4.2.1.61
   R-3-hydroxypalmitoyl-acyl-carrierprotein- ⇌ H2O + (2E)-Hexadecenoyl-[acp]  (cytosol)
   Genes: KDHFCO_02870 or KDHFCO_09235 or KDHFCO_09475

24. Hexadecanoyl-[acyl-carrier protein]:malonyl-CoA C-acyltransferase(decarboxylating, oxoacyl- and enoyl-reducing), EC 1.3.1.9
   H+ + NADH + (2E)-Hexadecenoyl-[acp] → NAD + hexadecanoyl-acp  (cytosol)
   Genes: KDHFCO_02875 or KDHFCO_09475

25. (3R)-3-Hydroxybutanoyl-[acyl-carrier-protein] hydro-lyase, EC 4.2.1.59, 4.2.1.58, 4.2.1.60, 4.2.1.61
   (R)-3-Hydroxyoctanoyl-[acyl-carrier protein] → H2O + (2E)-Octenoyl-[acp]  (cytosol)
   Genes: KDHFCO_02870 or KDHFCO_09235 or KDHFCO_09475

26. Octanoyl-[acyl-carrier protein]:malonyl-CoA C-acyltransferase(decarboxylating, oxoacyl- and enoyl-reducing), EC 1.3.1.9
   H+ + NADH + (2E)-Octenoyl-[acp] → NAD + Octanoyl-ACP  (cytosol)
   Genes: KDHFCO_02875 or KDHFCO_09475

27. (3R)-3-Hydroxypalmitoyl-[acyl-carrier-protein] hydro-lyase, EC 4.2.1.59, 4.2.1.58, 4.2.1.60, 4.2.1.61
   HMA ⇌ H2O + (2E)-Tetradecenoyl-[acp]  (cytosol)
   Genes: KDHFCO_02870 or KDHFCO_09235 or KDHFCO_09475

28. Tetradecanoyl-[acyl-carrier protein]:malonyl-CoA C-acyltransferase(decarboxylating, oxoacyl- and enoyl-reducing), EC 1.3.1.9
   H+ + NADH + (2E)-Tetradecenoyl-[acp] → NAD + Myristoyl-ACP  (cytosol)
   Genes: KDHFCO_02875 or KDHFCO_09475